Nucleotide metabolism - Pseudomonas piscis
KEGG pathway ppii01232
Organism: Pseudomonas piscis (Prokaryotes > Bacteria > other Gammaproteobacteria > Pseudomonas)
The steps and any description are KEGG's general ones. This genome's genes are matched to them by orthology.
Class: Pathway map

Deoxyribonucleotide biosynthesis, ADP/GDP/CDP/UDP => dATP/dGTP/dCTP/dUTP (module M00053, complete in this genome)
1) ADP => dADP. dADP + Thioredoxin disulfide + H2O <=> Thioredoxin + ADP (R02017, EC 1.17.4.1). Catalysed by ribonucleoside-diphosphate reductase alpha chain: QL104_23195; ribonucleoside-diphosphate reductase beta chain: QL104_18265, QL104_23460.
2) dADP <=> dATP. ATP + dADP <=> ADP + dATP (R01137, EC 2.7.4.6). Catalysed by nucleoside-diphosphate kinase: ndk (QL104_25370).
3) New starting compound: GDP => dGDP. dGDP + Thioredoxin disulfide + H2O <=> GDP + Thioredoxin (R02019, EC 1.17.4.1). Catalysed by ribonucleoside-diphosphate reductase alpha chain: QL104_23195; ribonucleoside-diphosphate reductase beta chain: QL104_18265, QL104_23460.
4) dGDP <=> dGTP. ATP + dGDP <=> ADP + dGTP (R01857, EC 2.7.4.6). Catalysed by nucleoside-diphosphate kinase: ndk.
5) New starting compound: CDP => dCDP. dCDP + Thioredoxin disulfide + H2O <=> Thioredoxin + CDP (R02024, EC 1.17.4.1). Catalysed by ribonucleoside-diphosphate reductase alpha chain: QL104_23195; ribonucleoside-diphosphate reductase beta chain: QL104_18265, QL104_23460.
6) dCDP <=> dCTP. ATP + dCDP <=> ADP + dCTP (R02326, EC 2.7.4.6). Catalysed by nucleoside-diphosphate kinase: ndk.
7) New starting compound: UDP <=> dUDP. dUDP + Thioredoxin disulfide + H2O <=> Thioredoxin + UDP (R02018, EC 1.17.4.1). Catalysed by ribonucleoside-diphosphate reductase alpha chain: QL104_23195; ribonucleoside-diphosphate reductase beta chain: QL104_18265, QL104_23460.
8) dUDP <=> dUTP. ATP + dUDP <=> ADP + dUTP (R02331, EC 2.7.4.6). Catalysed by nucleoside-diphosphate kinase: ndk.

Pyrimidine deoxyribonucleotide biosynthesis, UDP => dTTP (module M00938, complete in this genome)
1) UDP <=> dUDP. Reaction R02018 (QL104_23195, QL104_18265, QL104_23460), as in step 7 of module M00053.
2) dUDP <=> dUTP. Reaction R02331 (ndk), as in step 8 of module M00053.
3) dUTP => dUMP. dUTP + H2O <=> dUMP + Diphosphate (R02100, EC 3.6.1.23). Catalysed by dUTP diphosphatase: dut (QL104_30630).
4) dUMP => dTMP. dUMP + 5,10-Methylenetetrahydrofolate <=> Dihydrofolate + dTMP (R02101, EC 2.1.1.45). Catalysed by thymidylate synthase: QL104_29800.
5) dTMP => dTDP. ATP + dTMP <=> ADP + dTDP (R02094, EC 2.7.4.9). Catalysed by dTMP kinase: tmk (QL104_09455).
6) dTDP <=> dTTP. ATP + dTDP <=> ADP + dTTP (R02093, EC 2.7.4.6). Catalysed by nucleoside-diphosphate kinase: ndk.

Guanine ribonucleotide biosynthesis, IMP => GDP,GTP (module M00050, complete in this genome)
1) IMP => Xanthosine 5'-phosphate. IMP + NAD+ + H2O <=> Xanthosine 5'-phosphate + NADH + H+ (R01130, EC 1.1.1.205). Catalysed by IMP dehydrogenase: guaB (QL104_25285).
2) Xanthosine 5'-phosphate => GMP. ATP + Xanthosine 5'-phosphate + Ammonia <=> AMP + Diphosphate + GMP (R01230, EC 6.3.5.2). Catalysed by GMP synthase (glutamine-hydrolysing): guaA (QL104_25280). Alternatively: ATP + Xanthosine 5'-phosphate + L-Glutamine + H2O <=> AMP + Diphosphate + GMP + L-Glutamate (R01231, EC 6.3.5.2). Catalysed by GMP synthase (glutamine-hydrolysing): guaA.
3) GMP <=> GDP. ATP + GMP <=> ADP + GDP (R00332, EC 2.7.4.8). Catalysed by guanylate kinase: gmk (QL104_30670).
4) GDP <=> GTP. ATP + GDP <=> ADP + GTP (R00330, EC 2.7.4.6). Catalysed by nucleoside-diphosphate kinase: ndk.

Pyrimidine ribonucleotide biosynthesis, UMP => UDP/UTP,CDP/CTP (module M00052, complete in this genome)
1) UMP <=> UDP. ATP + UMP <=> ADP + UDP (R00158, EC 2.7.4.22). Catalysed by uridylate kinase: pyrH (QL104_05855).
2) UDP <=> UTP. ATP + UDP <=> ADP + UTP (R00156, EC 2.7.4.6). Catalysed by nucleoside-diphosphate kinase: ndk.
3) UTP => CTP. ATP + UTP + Ammonia <=> ADP + Orthophosphate + CTP (R00571, EC 6.3.4.2). Catalysed by CTP synthase: QL104_05935. Alternatively: ATP + UTP + L-Glutamine + H2O <=> ADP + Orthophosphate + CTP + L-Glutamate (R00573, EC 6.3.4.2). Catalysed by CTP synthase: QL104_05935.
4) CTP <=> CDP. ATP + CDP <=> ADP + CTP (R00570, EC 2.7.4.6). Catalysed by nucleoside-diphosphate kinase: ndk.

Adenine ribonucleotide degradation, AMP => Urate (module M00958, complete in this genome)
1) AMP => IMP. Reaction R00181. No gene is listed for this step.
2) IMP => Inosine. IMP + H2O <=> Inosine + Orthophosphate (R01126, EC 3.1.3.5, 3.1.3.-). Catalysed by 5'-nucleotidase: QL104_22110; 5'/3'-nucleotidase: surE (QL104_05985); GMP/IMP 5'-nucleotidase: yrfG (QL104_01530).
3) From the substrate of step 1: AMP => Adenosine. AMP + H2O <=> Adenosine + Orthophosphate (R00183, EC 3.1.3.5). Catalysed by 5'-nucleotidase: QL104_22110; 5'/3'-nucleotidase: surE.
4) Adenosine => Inosine. Adenosine + H2O <=> Inosine + Ammonia (R01560, EC 3.5.4.4). Catalysed by purine-nucleoside/S-methyl-5'-thioadenosine phosphorylase / adenosine deaminase: QL104_26460, pgeF (QL104_27005).
5) Inosine <=> Hypoxanthine. Inosine + Orthophosphate <=> Hypoxanthine + alpha-D-Ribose 1-phosphate (R01863, EC 2.4.2.1). Catalysed by purine-nucleoside/S-methyl-5'-thioadenosine phosphorylase / adenosine deaminase: QL104_26460, pgeF; purine/pyrimidine-nucleoside phosphorylase: QL104_21750.
6) Hypoxanthine => Xanthine. Hypoxanthine + NAD+ + H2O <=> Xanthine + NADH + H+ (R01768, EC 1.17.1.4). Catalysed by xanthine dehydrogenase small subunit: xdhA (QL104_09905); xanthine dehydrogenase large subunit: xdhB (QL104_09900).
7) Xanthine => Urate. Xanthine + NAD+ + H2O <=> Urate + NADH + H+ (R02103, EC 1.17.1.4). Catalysed by xanthine dehydrogenase small subunit: xdhA; xanthine dehydrogenase large subunit: xdhB.

Adenine ribonucleotide biosynthesis, IMP => ADP,ATP (module M00049, complete in this genome)
1) IMP => N6-(1,2-Dicarboxyethyl)-AMP. GTP + IMP + L-Aspartate <=> GDP + Orthophosphate + N6-(1,2-Dicarboxyethyl)-AMP (R01135, EC 6.3.4.4). Catalysed by adenylosuccinate synthase: QL104_02850.
2) N6-(1,2-Dicarboxyethyl)-AMP => AMP. N6-(1,2-Dicarboxyethyl)-AMP <=> Fumarate + AMP (R01083, EC 4.3.2.2). Catalysed by adenylosuccinate lyase: purB (QL104_20435).
3) AMP <=> ADP. ATP + AMP <=> 2 ADP (R00127, EC 2.7.4.3). Catalysed by adenylate kinase: adk (QL104_05705).
4) ADP <=> ATP. ATP + NDP <=> ADP + Nucleoside triphosphate (R00331, EC 2.7.4.6). Catalysed by nucleoside-diphosphate kinase: ndk.

Guanine ribonucleotide degradation, GMP => Urate (module M00959, complete in this genome)
1) GMP => Guanosine. GMP + H2O <=> Guanosine + Orthophosphate (R01227, EC 3.1.3.5, 3.1.3.-). Catalysed by 5'-nucleotidase: QL104_22110; 5'/3'-nucleotidase: surE; GMP/IMP 5'-nucleotidase: yrfG.
2) Guanosine <=> Guanine. Guanosine + Orthophosphate <=> Guanine + alpha-D-Ribose 1-phosphate (R02147, EC 2.4.2.1). Catalysed by purine-nucleoside/S-methyl-5'-thioadenosine phosphorylase / adenosine deaminase: QL104_26460, pgeF; purine/pyrimidine-nucleoside phosphorylase: QL104_21750.
3) Guanine => Xanthine. Guanine + H2O <=> Xanthine + Ammonia (R01676, EC 3.5.4.3). Catalysed by guanine deaminase: QL104_01160, guaD (QL104_09890).
4) Xanthine => Urate. Reaction R02103 (xdhA, xdhB), as in step 7 of module M00958.

Further reactions
- AMP => Adenine. AMP + H2O <=> Adenine + D-Ribose 5-phosphate (R00182, EC 3.2.2.4). Catalysed by AMP nucleosidase: amn (QL104_27575); pyrimidine/purine-5'-nucleotide nucleosidase: ppnN (QL104_12905).
- Adenine <=> AMP. AMP + Diphosphate <=> Adenine + 5-Phospho-alpha-D-ribose 1-diphosphate (R00190, EC 2.4.2.7). Catalysed by adenine phosphoribosyltransferase: QL104_10010.
- Adenine => Hypoxanthine. Adenine + H2O <=> Hypoxanthine + Ammonia (R01244, EC 3.5.4.2). Catalysed by adenine deaminase: QL104_03585, add (QL104_24140).
- Hypoxanthine => IMP. IMP + Diphosphate <=> Hypoxanthine + 5-Phospho-alpha-D-ribose 1-diphosphate (R01132, EC 2.4.2.8). Catalysed by hypoxanthine phosphoribosyltransferase: QL104_26200.
- dGTP => Deoxyguanosine. dGTP + H2O <=> Deoxyguanosine + Triphosphate (R01856, EC 3.1.5.1). Catalysed by dGTPase: QL104_21920.
- dGMP => Deoxyguanosine. dGMP + H2O <=> Deoxyguanosine + Orthophosphate (R01968, EC 3.1.3.5). Catalysed by 5'-nucleotidase: QL104_22110; 5'/3'-nucleotidase: surE.
- Guanine => GMP. GMP + Diphosphate <=> Guanine + 5-Phospho-alpha-D-ribose 1-diphosphate (R01229, EC 2.4.2.22, 2.4.2.8). Catalysed by hypoxanthine phosphoribosyltransferase: QL104_26200; xanthine phosphoribosyltransferase: QL104_30525.
- dGMP <=> dGDP. ATP + dGMP <=> ADP + dGDP (R02090, EC 2.7.4.8). Catalysed by guanylate kinase: gmk.
- CMP => Cytosine. CMP + H2O <=> Cytosine + D-Ribose 5-phosphate (R00510, EC 3.2.2.10). Catalysed by pyrimidine/purine-5'-nucleotide nucleosidase: ppnN.
- Cytosine => Uracil. Cytosine + H2O <=> Uracil + Ammonia (R00974, EC 3.5.4.1). Catalysed by cytosine/creatinine deaminase: codA (QL104_21030).
- Uracil => UMP. UMP + Diphosphate <=> Uracil + 5-Phospho-alpha-D-ribose 1-diphosphate (R00966, EC 2.4.2.9). Catalysed by uracil phosphoribosyltransferase: upp (QL104_26205); pyrimidine operon attenuation protein / uracil phosphoribosyltransferase: pyrR (QL104_29495).
- UMP => Uridine. UMP + H2O <=> Uridine + Orthophosphate (R00963, EC 3.1.3.5). Catalysed by 5'-nucleotidase: QL104_22110; 5'/3'-nucleotidase: surE.
- UMP => Uracil. UMP + H2O <=> Uracil + D-Ribose 5-phosphate (R12955, EC 3.2.2.10). Catalysed by pyrimidine/purine-5'-nucleotide nucleosidase: ppnN.
- Uridine <=> Uracil. Uridine + Orthophosphate <=> Uracil + alpha-D-Ribose 1-phosphate (R01876, EC 2.4.2.2). Catalysed by purine/pyrimidine-nucleoside phosphorylase: QL104_21750.
- CMP => Cytidine. CMP + H2O <=> Cytidine + Orthophosphate (R00511, EC 3.1.3.5). Catalysed by 5'-nucleotidase: QL104_22110; 5'/3'-nucleotidase: surE.
- CMP <=> CDP. ATP + CMP <=> ADP + CDP (R00512, EC 2.7.4.25). Catalysed by CMP/dCMP kinase: cmk (QL104_22360).
- Cytidine <=> Cytosine. Cytidine + Orthophosphate <=> Cytosine + alpha-D-Ribose 1-phosphate (R02296, EC 2.4.2.2). Catalysed by purine/pyrimidine-nucleoside phosphorylase: QL104_21750.
- dUMP => dUDP. ATP + dUMP <=> ADP + dUDP (R02098, EC 2.7.4.9). Catalysed by dTMP kinase: tmk.
- dUMP => Deoxyuridine. dUMP + H2O <=> Deoxyuridine + Orthophosphate (R02102, EC 3.1.3.5). Catalysed by 5'-nucleotidase: QL104_22110; 5'/3'-nucleotidase: surE.
- dCMP => Deoxycytidine. dCMP + H2O <=> Deoxycytidine + Orthophosphate (R01664, EC 3.1.3.5). Catalysed by 5'-nucleotidase: QL104_22110; 5'/3'-nucleotidase: surE.
- dCMP <=> dCDP. ATP + dCMP <=> ADP + dCDP (R01665, EC 2.7.4.25). Catalysed by CMP/dCMP kinase: cmk.
- dCTP => dUTP. dCTP + H2O <=> dUTP + Ammonia (R02325, EC 3.5.4.13). Catalysed by dCTP deaminase: dcd (QL104_06530).
- dTMP => Thymidine. dTMP + H2O <=> Thymidine + Orthophosphate (R01569, EC 3.1.3.5). Catalysed by 5'-nucleotidase: QL104_22110; 5'/3'-nucleotidase: surE.
- dTMP => Thymine. dTMP + H2O <=> Thymine + 2-Deoxy-D-ribose 1-phosphate (R12956, EC 3.2.2.10). Catalysed by pyrimidine/purine-5'-nucleotide nucleosidase: ppnN.
- Thymidine <=> Thymine. Thymidine + Orthophosphate <=> Thymine + 2-Deoxy-D-ribose 1-phosphate (R01570, EC 2.4.2.2). Catalysed by purine/pyrimidine-nucleoside phosphorylase: QL104_21750.
- dTTP => dTMP. dTTP + H2O <=> dTMP + Diphosphate (R11323, EC 3.6.1.9, 3.6.1.-). Catalysed by nucleoside triphosphate diphosphatase: mazG (QL104_23045); nucleoside triphosphate pyrophosphatase: QL104_04545.
- Adenosine <=> Adenine. Adenosine + Orthophosphate <=> Adenine + alpha-D-Ribose 1-phosphate (R01561, EC 2.4.2.1). Catalysed by purine-nucleoside/S-methyl-5'-thioadenosine phosphorylase / adenosine deaminase: QL104_26460, pgeF; purine/pyrimidine-nucleoside phosphorylase: QL104_21750.
- Xanthine => Xanthosine 5'-phosphate. Xanthosine 5'-phosphate + Diphosphate <=> Xanthine + 5-Phospho-alpha-D-ribose 1-diphosphate (R02142, EC 2.4.2.22, 2.4.2.8). Catalysed by hypoxanthine phosphoribosyltransferase: QL104_26200; xanthine phosphoribosyltransferase: QL104_30525.
- Xanthosine 5'-phosphate => Xanthosine. Xanthosine 5'-phosphate + H2O <=> Xanthosine + Orthophosphate (R02719, EC 3.1.3.5). Catalysed by 5'-nucleotidase: QL104_22110; 5'/3'-nucleotidase: surE.
- Xanthosine <=> Xanthine. Xanthosine + Orthophosphate <=> Xanthine + alpha-D-Ribose 1-phosphate (R02297, EC 2.4.2.1). Catalysed by purine/pyrimidine-nucleoside phosphorylase: QL104_21750.
- ATP => AMP. ATP + H2O <=> AMP + Diphosphate (R00087, EC 3.6.1.9). Catalysed by nucleoside triphosphate diphosphatase: mazG.
- ATP => dATP. ATP + Formate <=> dATP + CO2 + H2O (R11634, EC 1.1.98.6). Catalysed by ribonucleoside-triphosphate reductase (formate): QL104_14460.
- GTP => GMP. GTP + H2O <=> GMP + Diphosphate (R00426, EC 3.6.1.9). Catalysed by nucleoside triphosphate diphosphatase: mazG.
- GTP => dGTP. GTP + Formate <=> dGTP + CO2 + H2O (R11633, EC 1.1.98.6). Catalysed by ribonucleoside-triphosphate reductase (formate): QL104_14460.
- UTP => UMP. UTP + H2O <=> UMP + Diphosphate (R00662, EC 3.6.1.9, 3.6.1.-). Catalysed by nucleoside triphosphate diphosphatase: mazG; nucleoside triphosphate pyrophosphatase: QL104_04545; UTP pyrophosphatase: QL104_29230.
- UTP => dUTP. UTP + Formate <=> dUTP + CO2 + H2O (R11635, EC 1.1.98.6). Catalysed by ribonucleoside-triphosphate reductase (formate): QL104_14460.
- CTP => CMP. CTP + H2O <=> CMP + Diphosphate (R00515, EC 3.6.1.9, 3.6.1.-). Catalysed by nucleoside triphosphate diphosphatase: mazG; nucleoside triphosphate pyrophosphatase: QL104_04545.
- CTP => dCTP. CTP + Formate <=> dCTP + CO2 + H2O (R11636, EC 1.1.98.6). Catalysed by ribonucleoside-triphosphate reductase (formate): QL104_14460.
- XTP => Xanthosine 5'-phosphate. XTP + H2O <=> Xanthosine 5'-phosphate + Diphosphate (R02720, EC 3.6.1.66). Catalysed by XTP/dITP diphosphohydrolase: rdgB (QL104_29560).
- dIDP <=> dITP. ATP + dIDP <=> ADP + dITP (R03530, EC 2.7.4.6). Catalysed by nucleoside-diphosphate kinase: ndk.
- dITP => 2'-Deoxyinosine 5'-phosphate. dITP + H2O <=> 2'-Deoxyinosine 5'-phosphate + Diphosphate (R03531, EC 3.6.1.66). Catalysed by XTP/dITP diphosphohydrolase: rdgB.
- 2'-Deoxyinosine 5'-phosphate => Deoxyinosine. 2'-Deoxyinosine 5'-phosphate + H2O <=> Deoxyinosine + Orthophosphate (R12958, EC 3.1.3.5). Catalysed by 5'-nucleotidase: QL104_22110; 5'/3'-nucleotidase: surE.
- IDP <=> ITP. ATP + IDP <=> ADP + ITP (R00722, EC 2.7.4.6). Catalysed by nucleoside-diphosphate kinase: ndk.
- dAMP <=> dADP. ATP + dAMP <=> ADP + dADP (R01547, EC 2.7.4.3). Catalysed by adenylate kinase: adk.
- dAMP => Deoxyadenosine. dAMP + H2O <=> Deoxyadenosine + Orthophosphate (R02088, EC 3.1.3.5). Catalysed by 5'-nucleotidase: QL104_22110; 5'/3'-nucleotidase: surE.

Modules complete in this genome
- Adenine ribonucleotide biosynthesis, IMP => ADP,ATP (M00049)
- Guanine ribonucleotide biosynthesis, IMP => GDP,GTP (M00050)
- Pyrimidine ribonucleotide biosynthesis, UMP => UDP/UTP,CDP/CTP (M00052)
- Deoxyribonucleotide biosynthesis, ADP/GDP/CDP/UDP => dATP/dGTP/dCTP/dUTP (M00053)
- Pyrimidine deoxyribonucleotide biosynthesis, UDP => dTTP (M00938)
- Guanine ribonucleotide degradation, GMP => Urate (M00959)
- Adenine ribonucleotide degradation, AMP => Urate (M00958)
